One subsystem of iDT1294 (zoey-rw/soil_microbe_GEMs), a genome-scale metabolic model of an organism or community that the file does not name: 50 reactions and 71 genes.

- Diphosphate + ATP ⇌ Inorganic triphosphate + ADP in the unknown. Polyphosphate kinase, encoded by RPE_RS15275.
- Phosphate + ATP ⇌ ADP + Diphosphate in the unknown. Polyphosphate kinase, encoded by RPE_RS11060 or RPE_RS15275 or RPE_RS16485.
- Oxidized thioredoxin + H+ + NADPH → Reduced thioredoxin + NADP+ in the unknown. Thioredoxin reductase (NADPH) (EC 1.6.4.5, 1.8.1.9), encoded by RPE_RS22440.
- NAD+ + NADPH ⇌ NADH + NADP+ in the unknown. NAD transhydrogenase (EC 1.6.1.1, 1.6.1.2, 1.6.1.3), encoded by RPE_RS20480 and RPE_RS20470 and RPE_RS20475.
- NADH + H+ + Ubiquinone-8 → NAD+ + Ubiquinol-8 in the unknown. NADH dehydrogenase (ubiquinone-8 ), encoded by RPE_RS06220.
- Succinate + Ubiquinone-8 → Fumarate + Ubiquinol-8 in the unknown. Succinate dehydrogenase (irreversible), encoded by RPE_RS02570 and RPE_RS02565 and RPE_RS14010 and RPE_RS02580.
- 2 NAD+ + FADH2 + Ferredoxin (reduced form 4:2) ⇌ 2 NADH + FAD + Ferredoxin (oxidized form 4:2) in the unknown. NAD:FAD oxidoreductase, encoded by RPE_RS19060 and RPE_RS13050 and RPE_RS15525.
- 3 H+ + NAD+ + Ferredoxin (reduced form 4:2) ⇌ NADH + 2 H+ + Ferredoxin (oxidized form 4:2) in the unknown. Ferredoxin:NAD oxidoreductase ( 2 protons traslocation), encoded by RPE_RS19060 or RPE_RS13050 or RPE_RS15525.
- CoA + ATP + L-Carnitine → Phosphate + ADP + L-Carnitinyl-CoA in the unknown. Carnitine-CoA Ligase, encoded by RPE_RS04265 or RPE_RS16125 or RPE_RS18900.
- L-Carnitinyl-CoA ⇌ D-carnitinyl-CoA in the unknown. Carnitine-CoA racemase (EC 5.1.1), encoded by RPE_RS03070 or RPE_RS03370 or RPE_RS05020 or RPE_RS05420 or RPE_RS08975 or RPE_RS09245 or RPE_RS11320 or RPE_RS11570 or RPE_RS14345 or RPE_RS16160 or RPE_RS18905 or RPE_RS19020 or RPE_RS20625.
- L-Carnitinyl-CoA ⇌ H2O + Crotonobetainyl-CoA in the unknown. Carnityl-CoA dehydratse (EC 4.2.1.149), encoded by RPE_RS03070 or RPE_RS03370 or RPE_RS05020 or RPE_RS05420 or RPE_RS08975 or RPE_RS09245 or RPE_RS11320 or RPE_RS11570 or RPE_RS14345 or RPE_RS16160 or RPE_RS18905 or RPE_RS19020 or RPE_RS20625.
- CoA + ATP + D-Carnitine → Phosphate + ADP + D-carnitinyl-CoA in the unknown. D-Carnitine-CoA Ligase, encoded by RPE_RS04265 or RPE_RS16125 or RPE_RS18900.
- CoA + ATP + Crotonobetaine → Phosphate + ADP + Crotonobetainyl-CoA in the unknown. Crotonobetaine-CoA Ligase, encoded by RPE_RS04265 or RPE_RS16125 or RPE_RS18900.
- 0.5 O2 + 2 H+ + Ubiquinol-8 → 2 H+ + H2O + Ubiquinone-8 in the unknown. Cytochrome oxidase bd (ubiquinol-8: 2 protons) (periplasm), encoded by RPE_RS02705 and RPE_RS02700.
- 0.5 O2 + 4 H+ + Ubiquinol-8 → 4 H+ + H2O + Ubiquinone-8 in the unknown. Cytochrome oxidase bo3 (ubiquinol-8: 4 protons) (periplasm), encoded by RPE_RS19335 and RPE_RS19340.
- 2 H+ + Ubiquinone-8 + Formate → H+ + CO2 + Ubiquinol-8 in the unknown. Formate dehydrogenase (quinone-8) (periplasm), encoded by RPE_RS06360.
- Glycerol 3-phosphate + Ubiquinone-8 → Dihydroxyacetone phosphate + Ubiquinol-8 in the unknown. Glycerol-3-phosphate dehydrogenase (ubiquinone-8), encoded by RPE_RS06940.
- H2O + Ubiquinone-8 + D-Glucose → H+ + Ubiquinol-8 + D-Gluconate in the unknown. Glucose dehydrogenase (ubiquinone-8 as acceptor) (periplasm), encoded by RPE_RS20880.
- Hydrogen + 2 H+ + Ubiquinone-8 → 2 H+ + Ubiquinol-8 in the unknown. Hydrogenase (ubiquinone-8: 2 protons) (periplasm), encoded by RPE_RS06230 and RPE_RS06235 and RPE_RS06240 and RPE_RS06245 and RPE_RS06250.
- D-Lactate + Ubiquinone-8 → Pyruvate + Ubiquinol-8 in the unknown. D-lactate dehydrogenase, encoded by RPE_RS21900.
- Pyruvate + H2O + Ubiquinone-8 → CO2 + Acetate + Ubiquinol-8 in the unknown. Pyruvate oxidase, encoded by RPE_RS25155.
- Ubiquinone-8 + L-Lactate → Pyruvate + Ubiquinol-8 in the unknown. L-Lactate dehydrogenase (ubiquinone) (EC 1.1.2.3), encoded by RPE_RS20835.
- NADH + 4 H+ + Ubiquinone-8 → 3 H+ + NAD+ + Ubiquinol-8 in the unknown. NADH dehydrogenase (ubiquinone-8 & 3 protons) (periplasm) (EC 1.6.5.3), encoded by RPE_RS08605 and RPE_RS08610 and RPE_RS08615 and RPE_RS08620 and RPE_RS08625 and RPE_RS08630 and RPE_RS08635 and RPE_RS08640 and RPE_RS08645 and RPE_RS08650 and RPE_RS08655 and RPE_RS08660 and RPE_RS08665.
- 3 NADH + Nitrite + 5 H+ → 2 H2O + 3 NAD+ + Ammonium in the unknown. Nitrite Reductase (NADH) (EC 1.7.1.15, 1.7.1.4), encoded by RPE_RS06375.
- 2 H+ + NADH + NADP+ → 2 H+ + NAD+ + NADPH in the unknown. NAD(P) transhydrogenase (periplasm) (EC 1.6.1.1), encoded by (RPE_RS20470 or RPE_RS20480) and RPE_RS20475.
- Hydrogen + 2 H+ + Ubiquinone-8 → 2 H+ + Ubiquinol-8 in the unknown. Hydrogenase (ubiquinone-8: 2 protons), encoded by RPE_RS06230 and RPE_RS06235 and RPE_RS06240.
- NADH + 3 H+ + Ubiquinone → NAD+ + 2 H+ + Ubiquinol in the unknown. NADH dehydrogenase, no gene assigned.
- H+ + NADPH + Ubiquinone-8 → NADP+ + Ubiquinol-8 in the unknown. NADPH Quinone Reductase (Ubiquinone-8), encoded by RPE_RS14065.
- Diphosphate + ATP → Inorganic triphosphate + ADP in the unknown. Polyphosphate kinase, encoded by RPE_RS11060 or RPE_RS16455.
- Phosphate + ATP → ADP + Diphosphate in the unknown. Polyphosphate kinase, encoded by RPE_RS11060.
- H+ + NADPH + Ubiquinone → NADP+ + Ubiquinol in the unknown. QRr, encoded by RPE_RS03340.
- 0.5 O2 + 2 H+ + Menaquinol 8 → 2 H+ + H2O + Menaquinone 8 in the unknown. Cytochrome oxidase bd (menaquinol-8: 2 protons) (periplasm), encoded by RPE_RS02705 and RPE_RS02700.
- 2 H+ + Menaquinone 8 + Formate → H+ + CO2 + Menaquinol 8 in the unknown. Formate Dehydrogenase (menaquinone-8) (periplasm), encoded by RPE_RS06360.
- Menaquinol 8 + Dimethyl sulfoxide → H2O + Menaquinone 8 + Dimethyl sulfide in the unknown. Dimethyl sulfoxide reductase (Menaquinol 8) (periplasm), encoded by RPE_RS20710.
- Hydrogen + 2 H+ + Menaquinone 8 → 2 H+ + Menaquinol 8 in the unknown. Hydrogenase (menaquinone8: 2 protons) (periplasm), encoded by RPE_RS06230 and RPE_RS06235 and RPE_RS06240 and RPE_RS06245 and RPE_RS06250.
- H+ + Menaquinol 8 + Trimethylamine N-oxide → H2O + Menaquinone 8 + Trimethylamine in the unknown. Trimethylamine N-oxide reductase (menaquinol 8) (periplasm), encoded by RPE_RS20710.
- Menaquinone 8 + L-Lactate → Pyruvate + Menaquinol 8 in the unknown. L-Lactate dehydrogenase (menaquinone) (EC 1.1.2.3), encoded by RPE_RS20835.
- NADH + H+ + Menaquinone 8 → NAD+ + Menaquinol 8 in the unknown. NADH dehydrogenase (menaquinone-8 & 0 protons), encoded by RPE_RS06220.
- NADH + 4 H+ + Menaquinone 8 → 3 H+ + NAD+ + Menaquinol 8 in the unknown. NADH dehydrogenase (menaquinone-8 & 3 protons) (periplasm) (EC 1.6.5.3), encoded by RPE_RS08605 and RPE_RS08610 and RPE_RS08615 and RPE_RS08620 and RPE_RS08625 and RPE_RS08630 and RPE_RS08635 and RPE_RS08640 and RPE_RS08645 and RPE_RS08650 and RPE_RS08655 and RPE_RS08660 and RPE_RS08665.
- Hydrogen + 2 H+ + Menaquinone 8 → 2 H+ + Menaquinol 8 in the unknown. Hydrogenase (menaquinone8: 2 protons), encoded by RPE_RS06230 and RPE_RS06235 and RPE_RS06240.
- H+ + NADPH + Menaquinone 8 → NADP+ + Menaquinol 8 in the unknown. NADPH Quinone Reductase (Menaquinone-8), encoded by RPE_RS03550.
- 2-Demethylmenaquinol 8 + Dimethyl sulfoxide → H2O + Dimethyl sulfide + 2-Demethylmenaquinone 8 in the unknown. Dimethyl sulfoxide reductase (Demethylmenaquinol 8) (periplasm), encoded by RPE_RS20710.
- Hydrogen + 2 H+ + 2-Demethylmenaquinone 8 → 2 H+ + 2-Demethylmenaquinol 8 in the unknown. Hydrogenase (Demethylmenaquinone-8: 2 protons) (periplasm) (EC 1.18.99.1), encoded by RPE_RS06230 and RPE_RS06235 and RPE_RS06240 and RPE_RS06245 and RPE_RS06250.
- H+ + 2-Demethylmenaquinol 8 + Trimethylamine N-oxide → H2O + 2-Demethylmenaquinone 8 + Trimethylamine in the unknown. Trimethylamine N-oxide reductase (demethylmenaquinol 8) (periplasm), encoded by RPE_RS20710.
- NADH + 4 H+ + 2-Demethylmenaquinone 8 → 3 H+ + NAD+ + 2-Demethylmenaquinol 8 in the unknown. NADH dehydrogenase (demethylmenaquinone-8 & 3 protons) (periplasm) (EC 1.6.5.3), encoded by RPE_RS08605 and RPE_RS08610 and RPE_RS08615 and RPE_RS08620 and RPE_RS08625 and RPE_RS08630 and RPE_RS08635 and RPE_RS08640 and RPE_RS08645 and RPE_RS08650 and RPE_RS08655 and RPE_RS08660 and RPE_RS08665.
- NADH + H+ + 2-Demethylmenaquinone 8 → NAD+ + 2-Demethylmenaquinol 8 in the unknown. NADH dehydrogenase (demethylmenaquinone-8 & 0 protons), encoded by RPE_RS06220.
- S-Adenosyl-L-methionine + 2-Demethylmenaquinone 8 → S-Adenosyl-L-homocysteine + H+ + Menaquinone 8 in the unknown. S-adenosylmethione:2-demethylmenaquinone methyltransferase, encoded by RPE_RS02360.
- Hydrogen + 2 H+ + 2-Demethylmenaquinone 8 → 2 H+ + 2-Demethylmenaquinol 8 in the unknown. Hydrogenase (Demethylmenaquinone-8: 2 protons) (EC 1.18.99.1), encoded by RPE_RS06230 and RPE_RS06235 and RPE_RS06240.
- Ferrocytochrome c C42H53FeN8O6S2 + Ferricytochrome c ⇌ Ferrocytochrome C + Ferricytochrome b in the unknown. Cytochrome b Cytochrome c electron transfer, encoded by RPE_RS20715.
- 0.5 O2 + 4 H+ + 2 Ferrocytochrome C → 2 H+ + H2O + 2 Ferricytochrome c in the unknown. Cytochrome-c oxidase (2 protons translocated) periplasm (EC 1.9.3.1), encoded by RPE_RS03115 and RPE_RS19335 and RPE_RS19340 and RPE_RS23735 and RPE_RS23740 and RPE_RS23760.

Genes: RPE_RS15275, RPE_RS11060, RPE_RS16485, RPE_RS22440, RPE_RS20480, RPE_RS20470, RPE_RS20475, RPE_RS06220, RPE_RS02570, RPE_RS02565, RPE_RS14010, RPE_RS02580, RPE_RS19060, RPE_RS13050, RPE_RS15525, RPE_RS04265, RPE_RS16125, RPE_RS18900, RPE_RS03070, RPE_RS03370, RPE_RS05020, RPE_RS05420, RPE_RS08975, RPE_RS09245, RPE_RS11320, RPE_RS11570, RPE_RS14345, RPE_RS16160, RPE_RS18905, RPE_RS19020, RPE_RS20625, RPE_RS02705, RPE_RS02700, RPE_RS19335, RPE_RS19340, RPE_RS20710, RPE_RS06360, RPE_RS06940, RPE_RS20880, RPE_RS06230, RPE_RS06235, RPE_RS06240, RPE_RS06245, RPE_RS06250, RPE_RS21900, RPE_RS20835, RPE_RS08605, RPE_RS08610, RPE_RS08615, RPE_RS08620, RPE_RS08625, RPE_RS08630, RPE_RS08635, RPE_RS08640, RPE_RS08645, RPE_RS08650, RPE_RS08655, RPE_RS08660, RPE_RS08665, RPE_RS06375, RPE_RS25155, RPE_RS02360, RPE_RS20715, RPE_RS14065, RPE_RS03550, RPE_RS16455, RPE_RS03340, RPE_RS03115, RPE_RS23735, RPE_RS23740, RPE_RS23760

Subsystem: Oxidative Phosphorylation